# Degradation of flavonoids - Sphingobium sp. WTD-1
KEGG pathway spwt00946
Organism: Sphingobium sp. WTD-1 (Prokaryotes > Bacteria > Alphaproteobacteria > Sphingobium)
Derived from the reference map by orthology, which does not show that the pathway is active here.
Only part of this genome's gene assignments is listed here.
Class: Metabolism > Biosynthesis of other secondary metabolites

Flavonoids are polyphenolic compounds with the C6-C3-C6 skeleton structure. Natural flavonoids, including their O-glycoside and C-glycoside forms, are synthesized as plant secondary metabolites and thus ubiquitously found in foods of plant origin. Because of the potential health benefits of dietary flavonoids, there has been much interest in characterizing the involvement of gut microbiome and identifying key metabolites and their interactions. For example, equol metabolized from soy products is known to have estrogenic activity.

## Reactions
- Daidzin => Daidzein. Daidzin + H2O <=> Daidzein + beta-D-Glucose (R13051, EC 3.2.1.21). Catalysed by beta-glucosidase: N6H05_21105, N6H05_21110, bglX (N6H05_24715); beta-glucosidase: N6H05_04795, N6H05_08855, N6H05_08995.
- Genistin => Genistein. Genistin + H2O <=> Genistein + beta-D-Glucose (R13052, EC 3.2.1.21). Catalysed by beta-glucosidase: N6H05_21105, N6H05_21110, bglX; beta-glucosidase: N6H05_04795, N6H05_08855, N6H05_08995.
- Isoquercitrin => Quercetin. Isoquercitrin + H2O <=> Quercetin + beta-D-Glucose (R13065, EC 3.2.1.21). Catalysed by beta-glucosidase: N6H05_21105, N6H05_21110, bglX; beta-glucosidase: N6H05_04795, N6H05_08855, N6H05_08995.
- Naringenin 7-O-beta-D-glucoside => Naringenin. Naringenin 7-O-beta-D-glucoside + H2O <=> Naringenin + beta-D-Glucose (R13081, EC 3.2.1.21). Catalysed by beta-glucosidase: N6H05_21105, N6H05_21110, bglX; beta-glucosidase: N6H05_04795, N6H05_08855, N6H05_08995.
